Tyrosine metabolism - Anoxybacillus sp. B7M1
KEGG pathway anl00350
Organism: Anoxybacillus sp. B7M1 (Prokaryotes > Bacteria > Bacilli > Anoxybacillus)
Derived from the reference map by orthology, which does not show that the pathway is active here.
Class: Metabolism > Amino acid metabolism

## Homoprotocatechuate degradation, homoprotocatechuate => 2-oxohept-3-enedioate (module M00533, partly present)
(1) 3,4-Dihydroxyphenylacetate <=> 2-Hydroxy-5-carboxymethylmuconate semialdehyde. Reaction R03303. No gene is listed for this step.
(2) 2-Hydroxy-5-carboxymethylmuconate semialdehyde <=> 5-Carboxymethyl-2-hydroxymuconate. 2-Hydroxy-5-carboxymethylmuconate semialdehyde + NAD+ + H2O <=> 5-Carboxymethyl-2-hydroxymuconate + NADH + H+ (R04418, EC 1.2.1.60). Catalysed by 5-carboxymethyl-2-hydroxymuconic-semialdehyde dehydrogenase: hpaE (GFC29_53).
(3) 5-Carboxymethyl-2-hydroxymuconate <=> 5-Carboxy-2-oxohept-3-enedioate (R04379, EC 5.3.3.10). Catalysed by 5-carboxymethyl-2-hydroxymuconate isomerase: GFC29_63.
(4) 5-Carboxy-2-oxohept-3-enedioate => 2-Hydroxyhepta-2,4-dienedioate. 5-Carboxy-2-oxohept-3-enedioate <=> 2-Hydroxyhepta-2,4-dienedioate + CO2 (R04380, EC 4.1.1.68). Catalysed by 5-oxopent-3-ene-1,2,5-tricarboxylate decarboxylase / 2-hydroxyhepta-2,4-diene-1,7-dioate isomerase: hpaG (GFC29_61), hpaG (GFC29_62).
(5) 2-Hydroxyhepta-2,4-dienedioate <=> 2-Oxohept-3-enedioate. 2-Oxohept-3-enedioate <=> 2-Hydroxyhepta-2,4-dienedioate (R04134, EC 5.3.3.-). Catalysed by 5-oxopent-3-ene-1,2,5-tricarboxylate decarboxylase / 2-hydroxyhepta-2,4-diene-1,7-dioate isomerase: hpaG.

## Further reactions
* L-Tyrosine <=> 3-(4-Hydroxyphenyl)pyruvate. L-Tyrosine + 2-Oxoglutarate <=> 3-(4-Hydroxyphenyl)pyruvate + L-Glutamate (R00734, EC 2.6.1.1, 2.6.1.9). Catalysed by aspartate aminotransferase: GFC29_1444; histidinol-phosphate aminotransferase: hisC (GFC29_1470).
* Tyramine => 4-Hydroxyphenylacetaldehyde. Tyramine + H2O + Oxygen <=> 4-Hydroxyphenylacetaldehyde + Ammonia + Hydrogen peroxide (R02382, EC 1.4.3.4). Catalysed by monoamine oxidase: GFC29_1074, GFC29_1402.
* 2,5-Dihydroxybenzoate => Maleylpyruvate. 2,5-Dihydroxybenzoate + Oxygen <=> Maleylpyruvate (R02656, EC 1.13.11.4). Catalysed by gentisate 1,2-dioxygenase: GFC29_1806, gtdA-2 (GFC29_1812).
* 3-Fumarylpyruvate => Pyruvate + Fumarate. 3-Fumarylpyruvate + H2O <=> Fumarate + Pyruvate (R01085, EC 3.7.1.5). Catalysed by acylpyruvate hydrolase: GFC29_1808.
* 4-Hydroxyphenylacetate => 3,4-Dihydroxyphenylacetate. 4-Hydroxyphenylacetate + Oxygen + NADH + H+ <=> 3,4-Dihydroxyphenylacetate + NAD+ + H2O (R02698, EC 1.14.14.9). Catalysed by 4-hydroxyphenylacetate 3-monooxygenase: hpaB (GFC29_1708), hpaB (GFC29_54).
* L-Tyrosine <=> 3-(4-Hydroxyphenyl)pyruvate. L-Tyrosine + H2O + NAD+ <=> 3-(4-Hydroxyphenyl)pyruvate + Ammonia + NADH + H+ (R09830, EC 1.4.1.20). Catalysed by phenylalanine dehydrogenase: pdh (GFC29_1197).
* Dopamine => 3,4-Dihydroxyphenylacetaldehyde. Dopamine + H2O + Oxygen <=> 3,4-Dihydroxyphenylacetaldehyde + Ammonia + Hydrogen peroxide (R04300, EC 1.4.3.4). Catalysed by monoamine oxidase: GFC29_1074, GFC29_1402.
* 3-Methoxytyramine => 3-Methoxy-4-hydroxyphenylacetaldehyde. 3-Methoxytyramine + H2O + Oxygen <=> 3-Methoxy-4-hydroxyphenylacetaldehyde + Hydrogen peroxide + Ammonia (R04890, EC 1.4.3.4). Catalysed by monoamine oxidase: GFC29_1074, GFC29_1402.
* L-Noradrenaline => 3,4-Dihydroxymandelaldehyde. L-Noradrenaline + H2O + Oxygen <=> 3,4-Dihydroxymandelaldehyde + Ammonia + Hydrogen peroxide (R02532, EC 1.4.3.4). Catalysed by monoamine oxidase: GFC29_1074, GFC29_1402.
* L-Normetanephrine => 3-Methoxy-4-hydroxyphenylglycolaldehyde. L-Normetanephrine + H2O + Oxygen <=> 3-Methoxy-4-hydroxyphenylglycolaldehyde + Ammonia + Hydrogen peroxide (R04893, EC 1.4.3.4). Catalysed by monoamine oxidase: GFC29_1074, GFC29_1402.
* L-Adrenaline => 3,4-Dihydroxymandelaldehyde. L-Adrenaline + H2O + Oxygen <=> 3,4-Dihydroxymandelaldehyde + Methylamine + Hydrogen peroxide (R02919, EC 1.4.3.4). Catalysed by monoamine oxidase: GFC29_1074, GFC29_1402.
* L-Metanephrine => 3-Methoxy-4-hydroxyphenylglycolaldehyde. L-Metanephrine + H2O + Oxygen <=> 3-Methoxy-4-hydroxyphenylglycolaldehyde + Hydrogen peroxide + Methylamine (R04894, EC 1.4.3.4). Catalysed by monoamine oxidase: GFC29_1074, GFC29_1402.
* 3-Hydroxyphenylacetate => 3,4-Dihydroxyphenylacetate. 3-Hydroxyphenylacetate + Oxygen + NADH + H+ <=> 3,4-Dihydroxyphenylacetate + NAD+ + H2O (R03299, EC 1.14.14.9). Catalysed by 4-hydroxyphenylacetate 3-monooxygenase: hpaB.
* 3,4-Dihydroxyphenylethyleneglycol <=> 3,4-Dihydroxymandelaldehyde. 3,4-Dihydroxyphenylethyleneglycol + NAD+ <=> 3,4-Dihydroxymandelaldehyde + NADH + H+ (R04880, EC 1.1.1.1). Catalysed by S-(hydroxymethyl)glutathione dehydrogenase / alcohol dehydrogenase: GFC29_133; alcohol dehydrogenase, propanol-preferring: adh (GFC29_2629).
